One subsystem of Lactobacillus brevis ATCC 14869 = DSM 20054 (Tjmoutinho/Lactobacillus), a genome-scale metabolic model of Levilactobacillus brevis ATCC 14869 = DSM 20054: 9 reactions and 9 genes.
The model file names no subsystems; reactions are grouped by the subsystem or pathway that their identifiers have in BiGG, VMH, KEGG or MetaCyc, so a group may be only a fragment of its pathway.

reaction | equation | compartment | EC | gene rule | PMID
ATP:(R)-mevalonate 5-phosphotransferase | ATP + Mevalonic acid <-> ADP + H+ + 5-phosphomevalonate | cytosol | 2.7.1.36 | 649758_._4_._peg_._472 or 649758_._4_._peg_._1459 | -
ATP:(R)-5-phosphomevalonate phosphotransferase | ATP + H+ + 5-phosphomevalonate <-> ADP + 5-diphosphomevalonate | cytosol | 2.7.4.2 | 649758_._4_._peg_._474 | -
ATP:(R)-5-diphosphomevalonate carboxy-lyase (adding ATP; isopentenyl-diphosphate-forming) | ATP + 5-diphosphomevalonate -> ADP + Phosphate + CO2 + Isopentenyldiphosphate | cytosol | 4.1.1.33 | 649758_._4_._peg_._473 | -
trans,trans-Farnesyl-diphosphate:isopentenyl-diphosphate farnesyltranstransferase | Isopentenyldiphosphate + Farnesyldiphosphate -> PPi + H+ + Geranylgeranyl diphosphate | cytosol | 2.5.1.29 | 649758_._4_._peg_._759 | -
Isopentenyl-diphosphate delta3-delta2-isomerase | Isopentenyldiphosphate <-> DMAPP | cytosol | 5.3.3.2 | 649758_._4_._peg_._475 | -
Dimethylallyl-diphosphate:isopentenyl-diphosphate | Isopentenyldiphosphate + DMAPP -> PPi + H+ + Geranyldiphosphate | cytosol | 2.5.1.1 | 649758_._4_._peg_._599 | -
Geranyl-diphosphate:isopentenyl-diphosphate geranyltrans-transferase | Isopentenyldiphosphate + Geranyldiphosphate -> PPi + H+ + Farnesyldiphosphate | cytosol | 2.5.1.10 | 649758_._4_._peg_._599 or 649758_._4_._peg_._599 | -
Undecaprenyl diphosphate synthase | 8 Isopentenyldiphosphate + Farnesyldiphosphate <-> 8 PPi + 8 H+ + Bactoprenyl diphosphate | cytosol | 2.5.1.31 | 649758_._4_._peg_._279 | -
(R)-Mevalonate:NAD+ oxidoreductase (CoA-acetylating) | 2 NAD + CoA + Mevalonic acid <-> 2 NADH + 2 H+ + HMG-CoA | cytosol | 1.1.1.88 | 649758_._4_._peg_._2358 | -

Genes: 649758_._4_._peg_._759, 649758_._4_._peg_._475, 649758_._4_._peg_._473, 649758_._4_._peg_._472, 649758_._4_._peg_._1459, 649758_._4_._peg_._2358, 649758_._4_._peg_._599, 649758_._4_._peg_._474, 649758_._4_._peg_._279

Subsystem: Terpenoid backbone biosynthesis